KBase model GCF_000019225.1: Ubiquinone and other terpenoid-quinone biosynthesis
Organism: Cellvibrio japonicus Ueda107
14 reactions and 8 genes.
The model file names no subsystems; reactions are grouped by the subsystem or pathway that their identifiers have in BiGG, VMH, KEGG or MetaCyc, so a group may be only a fragment of its pathway.

- 2-Oxoglutarate + L-Tyrosine <=> L-Glutamate + p-hydroxyphenylpyruvate in the cytosol. L-Tyrosine:2-oxoglutarate aminotransferase (EC 2.6.1.1, 2.6.1.5, 2.6.1.57), encoded by CJA_RS13925 or CJA_RS13955.
- Chorismate => Pyruvate + 4-Hydroxybenzoate in the cytosol. chorismate pyruvate-lyase (4-hydroxybenzoate-forming) (EC 4.1.3.40), encoded by CJA_RS00760.
- 4-Hydroxybenzoate + Solanesyl diphosphate <=> PPi + H+ + Nonaprenyl-4-hydroxybenzoate in the cytosol. solanesyl-diphosphate:4-hydroxybenzoate nonaprenyltransferase (EC 2.5.1.39), encoded by CJA_RS00755.
- 4-Hydroxybenzoate + Farnesylfarnesylgeraniol => PPi + H+ + 3-Octaprenyl-4-hydroxybenzoate in the cytosol. all-trans-octaprenyl-diphosphate:4-hydroxybenzoate 3-octaprenyltransferase (EC 2.5.1.-, 2.5.1.39), encoded by CJA_RS00755.
- H+ + 3-Octaprenyl-4-hydroxybenzoate => CO2 + 2-Octaprenylphenol in the cytosol. 3-octaprenyl-4-hydroxybenzoate carboxy-lyase (EC 4.1.1.-), encoded by CJA_RS01780 or CJA_RS14255.
- NADPH + O2 + H+ + 2-Octaprenylphenol => H2O + NADP + 2-Octaprenyl-6-hydroxyphenol in the cytosol. rxn03394 (EC 1.14.13.-), encoded by CJA_RS17580.
- S-Adenosyl-L-methionine + 2-Octaprenyl-6-hydroxyphenol <=> S-Adenosyl-homocysteine + H+ + 2-Octaprenyl-6-methoxyphenol in the cytosol. S-adenosyl-L-methionine:3-(all-trans-octaprenyl)benzene-1,2-diol 2-O-methyltransferase (EC 2.1.1.222), encoded by CJA_RS10340.
- S-Adenosyl-L-methionine + 2-Octaprenyl-3-methyl-5-hydroxy-6-methoxy-1,4-benzoquinone <=> S-Adenosyl-homocysteine + H+ + Ubiquinone-8 in the cytosol. 3-demethylubiquinone-9 3-o-methyltransferase (EC 2.1.1.64), encoded by CJA_RS10340.
- S-Adenosyl-L-methionine + 2-Octaprenyl-6-methoxy-1,4-benzoquinone => S-Adenosyl-homocysteine + H+ + 2-Octaprenyl-3-methyl-6-methoxy-1,4-benzoquinone in the cytosol. rxn03397_c0 (EC 2.1.1.201), no gene assigned.
- NADPH + O2 + H+ + 2-Octaprenyl-3-methyl-6-methoxy-1,4-benzoquinone => H2O + NADP + 2-Octaprenyl-3-methyl-5-hydroxy-6-methoxy-1,4-benzoquinone in the cytosol. 2-Octaprenyl-3-methyl-6-methoxy-1,4-benzoquinone ,NADPH2:oxygen oxidoreductase (EC 1.14.13.-), no gene assigned.
- Chorismate => Isochorismate in the cytosol. Chorismate hydroxymutase (EC 5.4.4.2, 5.4.99.6), no gene assigned.
- SHCHC => H2O + Succinylbenzoate in the cytosol. (1R,6R)-6-hydroxy-2-succinylcyclohexa-2,4-diene-1-carboxylate hydrolyase (2-succinylbenzoate-forming) (EC 4.2.1.113), no gene assigned.
- ATP + CoA + Succinylbenzoate => PPi + AMP + H+ + Succinylbenzoyl-CoA in the cytosol. O-Succinylbenzoate:CoA ligase (AMP-forming) (EC 6.2.1.26), no gene assigned.
- Succinylbenzoyl-CoA => CoA + 1-4-Dihydroxy-2-naphthoate in the cytosol. O-Succinylbenzoyl-CoA 1,4-dihydroxy-2-naphthoate-lyase (EC 4.1.3.36), no gene assigned.